Model_PtHT_1 (jdtibochab/sensitivityAnalysis): Triacylglycerol degradation (part 2 of 2)
Organism: Phaeodactylum tricornutum CCAP 1055/1
171 reactions and 12 genes.

reaction | equation | compartment | EC | gene rule | PMID
Triacylglycerol acylhydrolase (16:1(9Z)/20:5(5Z,8Z,11Z,14Z,17Z)/20:5(5Z,8Z,11Z,14Z,17Z)) | H2O + Triacylglycerol (16:1(9Z)/20:5(5Z,8Z,11Z,14Z,17Z)/20:5(5Z,8Z,11Z,14Z,17Z)) -> H+ + Timnodonic acid C20:5, n-3 + 1,2-Diacyl-sn-glycerol(16:1(9Z)/20:5(5Z,8Z,11Z,14Z,17Z)) | cytosol | - | PHATRDRAFT_46753 or PHATRDRAFT_37711 or PHATRDRAFT_1971 or PHATRDRAFT_48799 or PHATRDRAFT_43463 or PHATRDRAFT_50397 or PHATRDRAFT_54974 | -
Triacylglycerol acylhydrolase (20:5(5Z,8Z,11Z,14Z,17Z)/20:5(5Z,8Z,11Z,14Z,17Z)/20:4(5Z,8Z,11Z,14Z)) | H2O + Triacylglycerol (20:5(5Z,8Z,11Z,14Z,17Z)/20:5(5Z,8Z,11Z,14Z,17Z)/20:4(5Z,8Z,11Z,14Z)) -> H+ + 1,2-Diacyl-sn-glycerol(20:5(5Z,8Z,11Z,14Z,17Z)/20:5(5Z,8Z,11Z,14Z,17Z)) + Arachidonic acid | cytosol | - | PHATRDRAFT_46753 or PHATRDRAFT_37711 or PHATRDRAFT_1971 or PHATRDRAFT_48799 or PHATRDRAFT_43463 or PHATRDRAFT_50397 or PHATRDRAFT_54974 | -
Triacylglycerol acylhydrolase (20:5(5Z,8Z,11Z,14Z,17Z)/20:5(5Z,8Z,11Z,14Z,17Z)/20:5(5Z,8Z,11Z,14Z,17Z)) | H2O + Triacylglycerol (20:5(5Z,8Z,11Z,14Z,17Z)/20:5(5Z,8Z,11Z,14Z,17Z)/20:5(5Z,8Z,11Z,14Z,17Z)) -> H+ + Timnodonic acid C20:5, n-3 + 1,2-Diacyl-sn-glycerol(20:5(5Z,8Z,11Z,14Z,17Z)/20:5(5Z,8Z,11Z,14Z,17Z)) | cytosol | - | PHATRDRAFT_46753 or PHATRDRAFT_37711 or PHATRDRAFT_1971 or PHATRDRAFT_48799 or PHATRDRAFT_43463 or PHATRDRAFT_50397 or PHATRDRAFT_54974 | -
Diacylglycerol acylhydrolase (14:0/16:0) | H2O + 1,2-Diacyl-sn-glycerol(14:0/16:0) -> H+ + Hexadecanoate (n-C16:0) + 1-acylglycerol (14:0) | cytosol | - | PHATRDRAFT_46753 or PHATRDRAFT_37711 or PHATRDRAFT_1971 or PHATRDRAFT_48799 or PHATRDRAFT_47614 or PHATRDRAFT_44231 or PHATRDRAFT_54974 | -
Diacylglycerol acylhydrolase (14:0/18:0) | H2O + 1,2-Diacyl-sn-glycerol(14:0/18:0) -> H+ + Octadecanoate (n-C18:0) + 1-acylglycerol (14:0) | cytosol | - | PHATRDRAFT_46753 or PHATRDRAFT_37711 or PHATRDRAFT_1971 or PHATRDRAFT_48799 or PHATRDRAFT_47614 or PHATRDRAFT_44231 or PHATRDRAFT_54974 | -
Diacylglycerol acylhydrolase (14:0/18:1(9Z)) | H2O + 1,2-Diacyl-sn-glycerol(14:0/18:1(9Z)) -> H+ + Octadecenoate (n-C18:1) + 1-acylglycerol (14:0) | cytosol | - | PHATRDRAFT_46753 or PHATRDRAFT_37711 or PHATRDRAFT_1971 or PHATRDRAFT_48799 or PHATRDRAFT_47614 or PHATRDRAFT_44231 or PHATRDRAFT_54974 | -
Diacylglycerol acylhydrolase (14:0/22:6(4Z,7Z,10Z,13Z,16Z,19Z)) | H2O + 1,2-Diacyl-sn-glycerol(14:0/22:6(4Z,7Z,10Z,13Z,16Z,19Z)) -> H+ + Cervonic acid, C22:6 n-3 + 1-acylglycerol (14:0) | cytosol | - | PHATRDRAFT_46753 or PHATRDRAFT_37711 or PHATRDRAFT_1971 or PHATRDRAFT_48799 or PHATRDRAFT_47614 or PHATRDRAFT_44231 or PHATRDRAFT_54974 | -
Diacylglycerol acylhydrolase (16:0/18:0) | H2O + 1,2-Diacyl-sn-glycerol(16:0/18:0) -> H+ + Octadecanoate (n-C18:0) + 1-monoacylglycerol (16:0) | cytosol | - | PHATRDRAFT_46753 or PHATRDRAFT_37711 or PHATRDRAFT_1971 or PHATRDRAFT_48799 or PHATRDRAFT_47614 or PHATRDRAFT_44231 or PHATRDRAFT_54974 | -
Diacylglycerol acylhydrolase (16:0/18:1(9Z)) | H2O + 1,2-Diacyl-sn-glycerol (1-hexadecanoyl,2-(9Z)-octadecenoyl, 16:0/18:1(9Z)) -> H+ + Octadecenoate (n-C18:1) + 1-monoacylglycerol (16:0) | cytosol | - | PHATRDRAFT_46753 or PHATRDRAFT_37711 or PHATRDRAFT_1971 or PHATRDRAFT_48799 or PHATRDRAFT_47614 or PHATRDRAFT_44231 or PHATRDRAFT_54974 | -
Diacylglycerol acylhydrolase (16:0/22:6(4Z,7Z,10Z,13Z,16Z,19Z)) | H2O + 1,2-Diacyl-sn-glycerol(16:0/22:6(4Z,7Z,10Z,13Z,16Z,19Z)) -> H+ + Cervonic acid, C22:6 n-3 + 1-monoacylglycerol (16:0) | cytosol | - | PHATRDRAFT_46753 or PHATRDRAFT_37711 or PHATRDRAFT_1971 or PHATRDRAFT_48799 or PHATRDRAFT_47614 or PHATRDRAFT_44231 or PHATRDRAFT_54974 | -
Diacylglycerol acylhydrolase (16:1(9Z)/18:0) | H2O + 1,2-Diacyl-sn-glycerol(16:1(9Z)/18:0) -> H+ + Octadecanoate (n-C18:0) + 1-acylglycerol (16:1(9Z)) | cytosol | - | PHATRDRAFT_46753 or PHATRDRAFT_37711 or PHATRDRAFT_1971 or PHATRDRAFT_48799 or PHATRDRAFT_47614 or PHATRDRAFT_44231 or PHATRDRAFT_54974 | -
Diacylglycerol acylhydrolase (16:1(9Z)/18:1(9Z)) | H2O + 1,2-Diacyl-sn-glycerol(16:1(9Z)/18:1(9Z)) -> H+ + Octadecenoate (n-C18:1) + 1-acylglycerol (16:1(9Z)) | cytosol | - | PHATRDRAFT_46753 or PHATRDRAFT_37711 or PHATRDRAFT_1971 or PHATRDRAFT_48799 or PHATRDRAFT_47614 or PHATRDRAFT_44231 or PHATRDRAFT_54974 | -
Diacylglycerol acylhydrolase (18:0/14:0) | H2O + 1,2-Diacyl-sn-glycerol(18:0/14:0) -> H+ + Tetradecanoate (n-C14:0) + 1-monoacylglycerol (18:0) | cytosol | - | PHATRDRAFT_46753 or PHATRDRAFT_37711 or PHATRDRAFT_1971 or PHATRDRAFT_48799 or PHATRDRAFT_47614 or PHATRDRAFT_44231 or PHATRDRAFT_54974 | -
1-acylglycerol acylhydrolase (18:0) | H2O + 1-monoacylglycerol (18:0) -> H+ + Octadecanoate (n-C18:0) + Glycerol | cytosol | - | PHATRDRAFT_46753 or PHATRDRAFT_37711 or PHATRDRAFT_43593 [Phatr3_EG02610] or PHATRDRAFT_54974 or PHATRDRAFT_41254 or PHATRDRAFT_34489 | -
Diacylglycerol acylhydrolase (18:0/16:0) | H2O + 1,2-Diacyl-sn-glycerol(18:0/16:0) -> H+ + Hexadecanoate (n-C16:0) + 1-monoacylglycerol (18:0) | cytosol | - | PHATRDRAFT_46753 or PHATRDRAFT_37711 or PHATRDRAFT_1971 or PHATRDRAFT_48799 or PHATRDRAFT_47614 or PHATRDRAFT_44231 or PHATRDRAFT_54974 | -
Diacylglycerol acylhydrolase (18:0/16:1(9Z)) | H2O + 1,2-Diacyl-sn-glycerol(18:0/16:1(9Z)) -> H+ + Hexadecenoate (n-C16:1) + 1-monoacylglycerol (18:0) | cytosol | - | PHATRDRAFT_46753 or PHATRDRAFT_37711 or PHATRDRAFT_1971 or PHATRDRAFT_48799 or PHATRDRAFT_47614 or PHATRDRAFT_44231 or PHATRDRAFT_54974 | -
Diacylglycerol acylhydrolase (18:0/18:0) | H2O + 1,2-Diacyl-sn-glycerol (dioctadecanoyl, n-C18:0) -> H+ + Octadecanoate (n-C18:0) + 1-monoacylglycerol (18:0) | cytosol | - | PHATRDRAFT_46753 or PHATRDRAFT_37711 or PHATRDRAFT_1971 or PHATRDRAFT_48799 or PHATRDRAFT_47614 or PHATRDRAFT_44231 or PHATRDRAFT_54974 | -
Diacylglycerol acylhydrolase (18:0/18:1(9Z)) | H2O + 1,2-Diacyl-sn-glycerol (1-octadecanoyl,2-(9Z)-octadecenoyl, 18:0/18:1(9Z)) -> H+ + Octadecenoate (n-C18:1) + 1-monoacylglycerol (18:0) | cytosol | - | PHATRDRAFT_46753 or PHATRDRAFT_37711 or PHATRDRAFT_1971 or PHATRDRAFT_48799 or PHATRDRAFT_47614 or PHATRDRAFT_44231 or PHATRDRAFT_54974 | -
Diacylglycerol acylhydrolase (18:0/20:5(5Z,8Z,11Z,14Z,17Z)) | H2O + 1,2-Diacyl-sn-glycerol(18:0/20:5(5Z,8Z,11Z,14Z,17Z)) -> H+ + Timnodonic acid C20:5, n-3 + 1-monoacylglycerol (18:0) | cytosol | - | PHATRDRAFT_46753 or PHATRDRAFT_37711 or PHATRDRAFT_1971 or PHATRDRAFT_48799 or PHATRDRAFT_47614 or PHATRDRAFT_44231 or PHATRDRAFT_54974 | -
Diacylglycerol acylhydrolase (18:0/22:6(4Z,7Z,10Z,13Z,16Z,19Z)) | H2O + 1,2-Diacyl-sn-glycerol(18:0/22:6(4Z,7Z,10Z,13Z,16Z,19Z)) -> H+ + Cervonic acid, C22:6 n-3 + 1-monoacylglycerol (18:0) | cytosol | - | PHATRDRAFT_46753 or PHATRDRAFT_37711 or PHATRDRAFT_1971 or PHATRDRAFT_48799 or PHATRDRAFT_47614 or PHATRDRAFT_44231 or PHATRDRAFT_54974 | -
Diacylglycerol acylhydrolase (18:1(9Z)/14:0) | H2O + 1,2-Diacyl-sn-glycerol(18:1(9Z)/14:0) -> H+ + Tetradecanoate (n-C14:0) + 1-monoacylglycerol (18:1(9Z)) | cytosol | - | PHATRDRAFT_46753 or PHATRDRAFT_37711 or PHATRDRAFT_1971 or PHATRDRAFT_48799 or PHATRDRAFT_47614 or PHATRDRAFT_44231 or PHATRDRAFT_54974 | -
Diacylglycerol acylhydrolase (18:1(9Z)/18:0) | H2O + 1,2-Diacyl-sn-glycerol(18:1(9Z)/18:0) -> H+ + Octadecanoate (n-C18:0) + 1-monoacylglycerol (18:1(9Z)) | cytosol | - | PHATRDRAFT_46753 or PHATRDRAFT_37711 or PHATRDRAFT_1971 or PHATRDRAFT_48799 or PHATRDRAFT_47614 or PHATRDRAFT_44231 or PHATRDRAFT_54974 | -
Diacylglycerol acylhydrolase (18:1(9Z)/18:1(9Z)) | H2O + 1,2-Diacyl-sn-glycerol (dioctadec-9-enoyl, n-C18 1) -> H+ + Octadecenoate (n-C18:1) + 1-monoacylglycerol (18:1(9Z)) | cytosol | - | PHATRDRAFT_46753 or PHATRDRAFT_37711 or PHATRDRAFT_1971 or PHATRDRAFT_48799 or PHATRDRAFT_47614 or PHATRDRAFT_44231 or PHATRDRAFT_54974 | -
Diacylglycerol acylhydrolase (18:1(9Z)/22:6(4Z,7Z,10Z,13Z,16Z,19Z)) | H2O + 1,2-Diacyl-sn-glycerol(18:1(9Z)/22:6(4Z,7Z,10Z,13Z,16Z,19Z)) -> H+ + Cervonic acid, C22:6 n-3 + 1-monoacylglycerol (18:1(9Z)) | cytosol | - | PHATRDRAFT_46753 or PHATRDRAFT_37711 or PHATRDRAFT_1971 or PHATRDRAFT_48799 or PHATRDRAFT_47614 or PHATRDRAFT_44231 or PHATRDRAFT_54974 | -
Diacylglycerol acylhydrolase (20:5(5Z,8Z,11Z,14Z,17Z)/14:0) | H2O + 1,2-Diacyl-sn-glycerol(20:5(5Z,8Z,11Z,14Z,17Z)/14:0) -> H+ + Tetradecanoate (n-C14:0) + 1-acylglycerol (20:5(5Z,8Z,11Z,14Z,17Z)) | cytosol | - | PHATRDRAFT_46753 or PHATRDRAFT_37711 or PHATRDRAFT_1971 or PHATRDRAFT_48799 or PHATRDRAFT_47614 or PHATRDRAFT_44231 or PHATRDRAFT_54974 | -
Diacylglycerol acylhydrolase (20:5(5Z,8Z,11Z,14Z,17Z)/16:0) | H2O + 1,2-Diacyl-sn-glycerol(20:5(5Z,8Z,11Z,14Z,17Z)/16:0) -> H+ + Hexadecanoate (n-C16:0) + 1-acylglycerol (20:5(5Z,8Z,11Z,14Z,17Z)) | cytosol | - | PHATRDRAFT_46753 or PHATRDRAFT_37711 or PHATRDRAFT_1971 or PHATRDRAFT_48799 or PHATRDRAFT_47614 or PHATRDRAFT_44231 or PHATRDRAFT_54974 | -
Diacylglycerol acylhydrolase (20:5(5Z,8Z,11Z,14Z,17Z)/16:1(9Z)) | H2O + 1,2-Diacyl-sn-glycerol(20:5(5Z,8Z,11Z,14Z,17Z)/16:1(9Z)) -> H+ + Hexadecenoate (n-C16:1) + 1-acylglycerol (20:5(5Z,8Z,11Z,14Z,17Z)) | cytosol | - | PHATRDRAFT_46753 or PHATRDRAFT_37711 or PHATRDRAFT_1971 or PHATRDRAFT_48799 or PHATRDRAFT_47614 or PHATRDRAFT_44231 or PHATRDRAFT_54974 | -
Diacylglycerol acylhydrolase (20:5(5Z,8Z,11Z,14Z,17Z)/18:0) | H2O + 1,2-Diacyl-sn-glycerol(20:5(5Z,8Z,11Z,14Z,17Z)/18:0) -> H+ + Octadecanoate (n-C18:0) + 1-acylglycerol (20:5(5Z,8Z,11Z,14Z,17Z)) | cytosol | - | PHATRDRAFT_46753 or PHATRDRAFT_37711 or PHATRDRAFT_1971 or PHATRDRAFT_48799 or PHATRDRAFT_47614 or PHATRDRAFT_44231 or PHATRDRAFT_54974 | -
Diacylglycerol acylhydrolase (20:5(5Z,8Z,11Z,14Z,17Z)/18:1(9Z)) | H2O + 1,2-Diacyl-sn-glycerol(20:5(5Z,8Z,11Z,14Z,17Z)/18:1(9Z)) -> H+ + Octadecenoate (n-C18:1) + 1-acylglycerol (20:5(5Z,8Z,11Z,14Z,17Z)) | cytosol | - | PHATRDRAFT_46753 or PHATRDRAFT_37711 or PHATRDRAFT_1971 or PHATRDRAFT_48799 or PHATRDRAFT_47614 or PHATRDRAFT_44231 or PHATRDRAFT_54974 | -
Diacylglycerol acylhydrolase (20:5(5Z,8Z,11Z,14Z,17Z)/22:6(4Z,7Z,10Z,13Z,16Z,19Z)) | H2O + 1,2-Diacyl-sn-glycerol(20:5(5Z,8Z,11Z,14Z,17Z)/22:6(4Z,7Z,10Z,13Z,16Z,19Z)) -> H+ + Cervonic acid, C22:6 n-3 + 1-acylglycerol (20:5(5Z,8Z,11Z,14Z,17Z)) | cytosol | - | PHATRDRAFT_46753 or PHATRDRAFT_37711 or PHATRDRAFT_1971 or PHATRDRAFT_48799 or PHATRDRAFT_47614 or PHATRDRAFT_44231 or PHATRDRAFT_54974 | -
Diacylglycerol acylhydrolase (22:6(4Z,7Z,10Z,13Z,16Z,19Z)/14:0) | H2O + 1,2-Diacyl-sn-glycerol(22:6(4Z,7Z,10Z,13Z,16Z,19Z)/14:0) -> H+ + Tetradecanoate (n-C14:0) + 1-acylglycerol (22:6(4Z,7Z,10Z,13Z,16Z,19Z)) | cytosol | - | PHATRDRAFT_46753 or PHATRDRAFT_37711 or PHATRDRAFT_1971 or PHATRDRAFT_48799 or PHATRDRAFT_47614 or PHATRDRAFT_44231 or PHATRDRAFT_54974 | -
Diacylglycerol acylhydrolase (22:6(4Z,7Z,10Z,13Z,16Z,19Z)/16:0) | H2O + 1,2-Diacyl-sn-glycerol(22:6(4Z,7Z,10Z,13Z,16Z,19Z)/16:0) -> H+ + Hexadecanoate (n-C16:0) + 1-acylglycerol (22:6(4Z,7Z,10Z,13Z,16Z,19Z)) | cytosol | - | PHATRDRAFT_46753 or PHATRDRAFT_37711 or PHATRDRAFT_1971 or PHATRDRAFT_48799 or PHATRDRAFT_47614 or PHATRDRAFT_44231 or PHATRDRAFT_54974 | -
Diacylglycerol acylhydrolase (22:6(4Z,7Z,10Z,13Z,16Z,19Z)/16:1(9Z)) | H2O + 1,2-Diacyl-sn-glycerol(22:6(4Z,7Z,10Z,13Z,16Z,19Z)/16:1(9Z)) -> H+ + Hexadecenoate (n-C16:1) + 1-acylglycerol (22:6(4Z,7Z,10Z,13Z,16Z,19Z)) | cytosol | - | PHATRDRAFT_46753 or PHATRDRAFT_37711 or PHATRDRAFT_1971 or PHATRDRAFT_48799 or PHATRDRAFT_47614 or PHATRDRAFT_44231 or PHATRDRAFT_54974 | -
Diacylglycerol acylhydrolase (22:6(4Z,7Z,10Z,13Z,16Z,19Z)/18:0) | H2O + 1,2-Diacyl-sn-glycerol(22:6(4Z,7Z,10Z,13Z,16Z,19Z)/18:0) -> H+ + Octadecanoate (n-C18:0) + 1-acylglycerol (22:6(4Z,7Z,10Z,13Z,16Z,19Z)) | cytosol | - | PHATRDRAFT_46753 or PHATRDRAFT_37711 or PHATRDRAFT_1971 or PHATRDRAFT_48799 or PHATRDRAFT_47614 or PHATRDRAFT_44231 or PHATRDRAFT_54974 | -
Diacylglycerol acylhydrolase (22:6(4Z,7Z,10Z,13Z,16Z,19Z)/18:1(9Z)) | H2O + 1,2-Diacyl-sn-glycerol(22:6(4Z,7Z,10Z,13Z,16Z,19Z)/18:1(9Z)) -> H+ + Octadecenoate (n-C18:1) + 1-acylglycerol (22:6(4Z,7Z,10Z,13Z,16Z,19Z)) | cytosol | - | PHATRDRAFT_46753 or PHATRDRAFT_37711 or PHATRDRAFT_1971 or PHATRDRAFT_48799 or PHATRDRAFT_47614 or PHATRDRAFT_44231 or PHATRDRAFT_54974 | -
Diacylglycerol acylhydrolase (22:6(4Z,7Z,10Z,13Z,16Z,19Z)/22:6(4Z,7Z,10Z,13Z,16Z,19Z)) | H2O + 1,2-Diacyl-sn-glycerol(22:6(4Z,7Z,10Z,13Z,16Z,19Z)/22:6(4Z,7Z,10Z,13Z,16Z,19Z)) -> H+ + Cervonic acid, C22:6 n-3 + 1-acylglycerol (22:6(4Z,7Z,10Z,13Z,16Z,19Z)) | cytosol | - | PHATRDRAFT_46753 or PHATRDRAFT_37711 or PHATRDRAFT_1971 or PHATRDRAFT_48799 or PHATRDRAFT_47614 or PHATRDRAFT_44231 or PHATRDRAFT_54974 | -
Diacylglycerol acylhydrolase (14:0/18:2(9Z,12Z)) | H2O + 1,2-Diacyl-sn-glycerol(14:0/18:2(9Z,12Z)) -> H+ + Linoleic acid (all cis C18:2) n-6 + 1-acylglycerol (14:0) | cytosol | - | PHATRDRAFT_46753 or PHATRDRAFT_37711 or PHATRDRAFT_1971 or PHATRDRAFT_48799 or PHATRDRAFT_47614 or PHATRDRAFT_44231 or PHATRDRAFT_54974 | -
Diacylglycerol acylhydrolase (16:0/18:2(9Z,12Z)) | H2O + 1,2-Diacyl-sn-glycerol(16:0/18:2(9Z,12Z)) -> H+ + Linoleic acid (all cis C18:2) n-6 + 1-monoacylglycerol (16:0) | cytosol | - | PHATRDRAFT_46753 or PHATRDRAFT_37711 or PHATRDRAFT_1971 or PHATRDRAFT_48799 or PHATRDRAFT_47614 or PHATRDRAFT_44231 or PHATRDRAFT_54974 | -
Diacylglycerol acylhydrolase (16:1(9Z)/18:2(9Z,12Z)) | H2O + 1,2-Diacyl-sn-glycerol(16:1(9Z)/18:2(9Z,12Z)) -> H+ + Linoleic acid (all cis C18:2) n-6 + 1-acylglycerol (16:1(9Z)) | cytosol | - | PHATRDRAFT_46753 or PHATRDRAFT_37711 or PHATRDRAFT_1971 or PHATRDRAFT_48799 or PHATRDRAFT_47614 or PHATRDRAFT_44231 or PHATRDRAFT_54974 | -
Diacylglycerol acylhydrolase (18:0/18:2(9Z,12Z)) | H2O + 1,2-Diacyl-sn-glycerol(18:0/18:2(9Z,12Z)) -> H+ + Linoleic acid (all cis C18:2) n-6 + 1-monoacylglycerol (18:0) | cytosol | - | PHATRDRAFT_46753 or PHATRDRAFT_37711 or PHATRDRAFT_1971 or PHATRDRAFT_48799 or PHATRDRAFT_47614 or PHATRDRAFT_44231 or PHATRDRAFT_54974 | -
Diacylglycerol acylhydrolase (18:2(9Z,12Z)/14:0) | H2O + 1,2-Diacyl-sn-glycerol(18:2(9Z,12Z)/14:0) -> H+ + Tetradecanoate (n-C14:0) + 1-acylglycerol (18:2(9Z,12Z)) | cytosol | - | PHATRDRAFT_46753 or PHATRDRAFT_37711 or PHATRDRAFT_1971 or PHATRDRAFT_48799 or PHATRDRAFT_47614 or PHATRDRAFT_44231 or PHATRDRAFT_54974 | -
Diacylglycerol acylhydrolase (18:2(9Z,12Z)/16:1(9Z)) | H2O + 1,2-Diacyl-sn-glycerol(18:2(9Z,12Z)/16:1(9Z)) -> H+ + Hexadecenoate (n-C16:1) + 1-acylglycerol (18:2(9Z,12Z)) | cytosol | - | PHATRDRAFT_46753 or PHATRDRAFT_37711 or PHATRDRAFT_1971 or PHATRDRAFT_48799 or PHATRDRAFT_47614 or PHATRDRAFT_44231 or PHATRDRAFT_54974 | -
Diacylglycerol acylhydrolase (18:2(9Z,12Z)/18:0) | H2O + 1,2-Diacyl-sn-glycerol(18:2(9Z,12Z)/18:0) -> H+ + Octadecanoate (n-C18:0) + 1-acylglycerol (18:2(9Z,12Z)) | cytosol | - | PHATRDRAFT_46753 or PHATRDRAFT_37711 or PHATRDRAFT_1971 or PHATRDRAFT_48799 or PHATRDRAFT_47614 or PHATRDRAFT_44231 or PHATRDRAFT_54974 | -
Diacylglycerol acylhydrolase (18:2(9Z,12Z)/18:1(9Z)) | H2O + 1,2-Diacyl-sn-glycerol(18:2(9Z,12Z)/18:1(9Z)) -> H+ + Octadecenoate (n-C18:1) + 1-acylglycerol (18:2(9Z,12Z)) | cytosol | - | PHATRDRAFT_46753 or PHATRDRAFT_37711 or PHATRDRAFT_1971 or PHATRDRAFT_48799 or PHATRDRAFT_47614 or PHATRDRAFT_44231 or PHATRDRAFT_54974 | -
Diacylglycerol acylhydrolase (18:2(9Z,12Z)/18:2(9Z,12Z)) | H2O + 1,2-Diacyl-sn-glycerol (dioctadec-9-12-dienoyl, n-C18 2) -> H+ + Linoleic acid (all cis C18:2) n-6 + 1-acylglycerol (18:2(9Z,12Z)) | cytosol | - | PHATRDRAFT_46753 or PHATRDRAFT_37711 or PHATRDRAFT_1971 or PHATRDRAFT_48799 or PHATRDRAFT_47614 or PHATRDRAFT_44231 or PHATRDRAFT_54974 | -
Diacylglycerol acylhydrolase (18:1(9Z)/18:2(9Z,12Z)) | H2O + 1,2-Diacyl-sn-glycerol(18:1(9Z)/18:2(9Z,12Z)) -> H+ + Linoleic acid (all cis C18:2) n-6 + 1-monoacylglycerol (18:1(9Z)) | cytosol | - | PHATRDRAFT_46753 or PHATRDRAFT_37711 or PHATRDRAFT_1971 or PHATRDRAFT_48799 or PHATRDRAFT_47614 or PHATRDRAFT_44231 or PHATRDRAFT_54974 | -
Diacylglycerol acylhydrolase (18:2(9Z,12Z)/22:6(4Z,7Z,10Z,13Z,16Z,19Z)) | H2O + 1,2-Diacyl-sn-glycerol(18:2(9Z,12Z)/22:6(4Z,7Z,10Z,13Z,16Z,19Z)) -> H+ + Cervonic acid, C22:6 n-3 + 1-acylglycerol (18:2(9Z,12Z)) | cytosol | - | PHATRDRAFT_46753 or PHATRDRAFT_37711 or PHATRDRAFT_1971 or PHATRDRAFT_48799 or PHATRDRAFT_47614 or PHATRDRAFT_44231 or PHATRDRAFT_54974 | -
Diacylglycerol acylhydrolase (20:5(5Z,8Z,11Z,14Z,17Z)/18:2(9Z,12Z)) | H2O + 1,2-Diacyl-sn-glycerol(20:5(5Z,8Z,11Z,14Z,17Z)/18:2(9Z,12Z)) -> H+ + Linoleic acid (all cis C18:2) n-6 + 1-acylglycerol (20:5(5Z,8Z,11Z,14Z,17Z)) | cytosol | - | PHATRDRAFT_46753 or PHATRDRAFT_37711 or PHATRDRAFT_1971 or PHATRDRAFT_48799 or PHATRDRAFT_47614 or PHATRDRAFT_44231 or PHATRDRAFT_54974 | -
Diacylglycerol acylhydrolase (22:6(4Z,7Z,10Z,13Z,16Z,19Z)/18:2(9Z,12Z)) | H2O + 1,2-Diacyl-sn-glycerol(22:6(4Z,7Z,10Z,13Z,16Z,19Z)/18:2(9Z,12Z)) -> H+ + Linoleic acid (all cis C18:2) n-6 + 1-acylglycerol (22:6(4Z,7Z,10Z,13Z,16Z,19Z)) | cytosol | - | PHATRDRAFT_46753 or PHATRDRAFT_37711 or PHATRDRAFT_1971 or PHATRDRAFT_48799 or PHATRDRAFT_47614 or PHATRDRAFT_44231 or PHATRDRAFT_54974 | -
Diacylglycerol acylhydrolase (14:0/18:3(6Z,9Z,12Z)) | H2O + 1,2-Diacyl-sn-glycerol(14:0/18:3(6Z,9Z,12Z)) -> H+ + Gamma-linolenic acid + 1-acylglycerol (14:0) | cytosol | - | PHATRDRAFT_46753 or PHATRDRAFT_37711 or PHATRDRAFT_1971 or PHATRDRAFT_48799 or PHATRDRAFT_47614 or PHATRDRAFT_44231 or PHATRDRAFT_54974 | -
Diacylglycerol acylhydrolase (16:0/18:3(6Z,9Z,12Z)) | H2O + 1,2-Diacyl-sn-glycerol(16:0/18:3(6Z,9Z,12Z)) -> H+ + Gamma-linolenic acid + 1-monoacylglycerol (16:0) | cytosol | - | PHATRDRAFT_46753 or PHATRDRAFT_37711 or PHATRDRAFT_1971 or PHATRDRAFT_48799 or PHATRDRAFT_47614 or PHATRDRAFT_44231 or PHATRDRAFT_54974 | -
Diacylglycerol acylhydrolase (16:1(9Z)/18:3(6Z,9Z,12Z)) | H2O + 1,2-Diacyl-sn-glycerol(16:1(9Z)/18:3(6Z,9Z,12Z)) -> H+ + Gamma-linolenic acid + 1-acylglycerol (16:1(9Z)) | cytosol | - | PHATRDRAFT_46753 or PHATRDRAFT_37711 or PHATRDRAFT_1971 or PHATRDRAFT_48799 or PHATRDRAFT_47614 or PHATRDRAFT_44231 or PHATRDRAFT_54974 | -
Diacylglycerol acylhydrolase (18:0/18:3(6Z,9Z,12Z)) | H2O + 1,2-Diacyl-sn-glycerol(18:0/18:3(6Z,9Z,12Z)) -> H+ + Gamma-linolenic acid + 1-monoacylglycerol (18:0) | cytosol | - | PHATRDRAFT_46753 or PHATRDRAFT_37711 or PHATRDRAFT_1971 or PHATRDRAFT_48799 or PHATRDRAFT_47614 or PHATRDRAFT_44231 or PHATRDRAFT_54974 | -
Diacylglycerol acylhydrolase (18:2(9Z,12Z)/18:3(6Z,9Z,12Z)) | H2O + 1,2-Diacyl-sn-glycerol(18:2(9Z,12Z)/18:3(6Z,9Z,12Z)) -> H+ + Gamma-linolenic acid + 1-acylglycerol (18:2(9Z,12Z)) | cytosol | - | PHATRDRAFT_46753 or PHATRDRAFT_37711 or PHATRDRAFT_1971 or PHATRDRAFT_48799 or PHATRDRAFT_47614 or PHATRDRAFT_44231 or PHATRDRAFT_54974 | -
Diacylglycerol acylhydrolase (18:1(9Z)/18:3(6Z,9Z,12Z)) | H2O + 1,2-Diacyl-sn-glycerol(18:1(9Z)/18:3(6Z,9Z,12Z)) -> H+ + Gamma-linolenic acid + 1-monoacylglycerol (18:1(9Z)) | cytosol | - | PHATRDRAFT_46753 or PHATRDRAFT_37711 or PHATRDRAFT_1971 or PHATRDRAFT_48799 or PHATRDRAFT_47614 or PHATRDRAFT_44231 or PHATRDRAFT_54974 | -
Diacylglycerol acylhydrolase (20:5(5Z,8Z,11Z,14Z,17Z)/18:3(6Z,9Z,12Z)) | H2O + 1,2-Diacyl-sn-glycerol(20:5(5Z,8Z,11Z,14Z,17Z)/18:3(6Z,9Z,12Z)) -> H+ + Gamma-linolenic acid + 1-acylglycerol (20:5(5Z,8Z,11Z,14Z,17Z)) | cytosol | - | PHATRDRAFT_46753 or PHATRDRAFT_37711 or PHATRDRAFT_1971 or PHATRDRAFT_48799 or PHATRDRAFT_47614 or PHATRDRAFT_44231 or PHATRDRAFT_54974 | -
Diacylglycerol acylhydrolase (22:6(4Z,7Z,10Z,13Z,16Z,19Z)/18:3(6Z,9Z,12Z)) | H2O + 1,2-Diacyl-sn-glycerol(22:6(4Z,7Z,10Z,13Z,16Z,19Z)/18:3(6Z,9Z,12Z)) -> H+ + Gamma-linolenic acid + 1-acylglycerol (22:6(4Z,7Z,10Z,13Z,16Z,19Z)) | cytosol | - | PHATRDRAFT_46753 or PHATRDRAFT_37711 or PHATRDRAFT_1971 or PHATRDRAFT_48799 or PHATRDRAFT_47614 or PHATRDRAFT_44231 or PHATRDRAFT_54974 | -
Diacylglycerol acylhydrolase (14:0/18:3(9Z,12Z,15Z)) | H2O + 1,2-Diacyl-sn-glycerol(14:0/18:3(9Z,12Z,15Z)) -> H+ + Alpha-Linolenic acid, C18:3, n-3 + 1-acylglycerol (14:0) | cytosol | - | PHATRDRAFT_46753 or PHATRDRAFT_37711 or PHATRDRAFT_1971 or PHATRDRAFT_48799 or PHATRDRAFT_47614 or PHATRDRAFT_44231 or PHATRDRAFT_54974 | -
Diacylglycerol acylhydrolase (16:0/18:3(9Z,12Z,15Z)) | H2O + 1,2-Diacyl-sn-glycerol(16:0/18:3(9Z,12Z,15Z)) -> H+ + Alpha-Linolenic acid, C18:3, n-3 + 1-monoacylglycerol (16:0) | cytosol | - | PHATRDRAFT_46753 or PHATRDRAFT_37711 or PHATRDRAFT_1971 or PHATRDRAFT_48799 or PHATRDRAFT_47614 or PHATRDRAFT_44231 or PHATRDRAFT_54974 | -
Diacylglycerol acylhydrolase (16:1(9Z)/18:3(9Z,12Z,15Z)) | H2O + 1,2-Diacyl-sn-glycerol(16:1(9Z)/18:3(9Z,12Z,15Z)) -> H+ + Alpha-Linolenic acid, C18:3, n-3 + 1-acylglycerol (16:1(9Z)) | cytosol | - | PHATRDRAFT_46753 or PHATRDRAFT_37711 or PHATRDRAFT_1971 or PHATRDRAFT_48799 or PHATRDRAFT_47614 or PHATRDRAFT_44231 or PHATRDRAFT_54974 | -
Diacylglycerol acylhydrolase (18:0/18:3(9Z,12Z,15Z)) | H2O + 1,2-Diacyl-sn-glycerol(18:0/18:3(9Z,12Z,15Z)) -> H+ + Alpha-Linolenic acid, C18:3, n-3 + 1-monoacylglycerol (18:0) | cytosol | - | PHATRDRAFT_46753 or PHATRDRAFT_37711 or PHATRDRAFT_1971 or PHATRDRAFT_48799 or PHATRDRAFT_47614 or PHATRDRAFT_44231 or PHATRDRAFT_54974 | -
Diacylglycerol acylhydrolase (18:2(9Z,12Z)/18:3(9Z,12Z,15Z)) | H2O + 1,2-Diacyl-sn-glycerol(18:2(9Z,12Z)/18:3(9Z,12Z,15Z)) -> H+ + Alpha-Linolenic acid, C18:3, n-3 + 1-acylglycerol (18:2(9Z,12Z)) | cytosol | - | PHATRDRAFT_46753 or PHATRDRAFT_37711 or PHATRDRAFT_1971 or PHATRDRAFT_48799 or PHATRDRAFT_47614 or PHATRDRAFT_44231 or PHATRDRAFT_54974 | -
Diacylglycerol acylhydrolase (18:1(9Z)/18:3(9Z,12Z,15Z)) | H2O + 1,2-Diacyl-sn-glycerol(18:1(9Z)/18:3(9Z,12Z,15Z)) -> H+ + Alpha-Linolenic acid, C18:3, n-3 + 1-monoacylglycerol (18:1(9Z)) | cytosol | - | PHATRDRAFT_46753 or PHATRDRAFT_37711 or PHATRDRAFT_1971 or PHATRDRAFT_48799 or PHATRDRAFT_47614 or PHATRDRAFT_44231 or PHATRDRAFT_54974 | -
Diacylglycerol acylhydrolase (20:5(5Z,8Z,11Z,14Z,17Z)/18:3(9Z,12Z,15Z)) | H2O + 1,2-Diacyl-sn-glycerol(20:5(5Z,8Z,11Z,14Z,17Z)/18:3(9Z,12Z,15Z)) -> H+ + Alpha-Linolenic acid, C18:3, n-3 + 1-acylglycerol (20:5(5Z,8Z,11Z,14Z,17Z)) | cytosol | - | PHATRDRAFT_46753 or PHATRDRAFT_37711 or PHATRDRAFT_1971 or PHATRDRAFT_48799 or PHATRDRAFT_47614 or PHATRDRAFT_44231 or PHATRDRAFT_54974 | -
Diacylglycerol acylhydrolase (22:6(4Z,7Z,10Z,13Z,16Z,19Z)/18:3(9Z,12Z,15Z)) | H2O + 1,2-Diacyl-sn-glycerol(22:6(4Z,7Z,10Z,13Z,16Z,19Z)/18:3(9Z,12Z,15Z)) -> H+ + Alpha-Linolenic acid, C18:3, n-3 + 1-acylglycerol (22:6(4Z,7Z,10Z,13Z,16Z,19Z)) | cytosol | - | PHATRDRAFT_46753 or PHATRDRAFT_37711 or PHATRDRAFT_1971 or PHATRDRAFT_48799 or PHATRDRAFT_47614 or PHATRDRAFT_44231 or PHATRDRAFT_54974 | -
Diacylglycerol acylhydrolase (18:0/20:4(5Z,8Z,11Z,14Z)) | H2O + 1,2-Diacyl-sn-glycerol(18:0/20:4(5Z,8Z,11Z,14Z)) -> H+ + Arachidonic acid + 1-monoacylglycerol (18:0) | cytosol | - | PHATRDRAFT_46753 or PHATRDRAFT_37711 or PHATRDRAFT_1971 or PHATRDRAFT_48799 or PHATRDRAFT_47614 or PHATRDRAFT_44231 or PHATRDRAFT_54974 | -
Diacylglycerol acylhydrolase (18:2(9Z,12Z)/20:4(5Z,8Z,11Z,14Z)) | H2O + 1,2-Diacyl-sn-glycerol(18:2(9Z,12Z)/20:4(5Z,8Z,11Z,14Z)) -> H+ + Arachidonic acid + 1-acylglycerol (18:2(9Z,12Z)) | cytosol | - | PHATRDRAFT_46753 or PHATRDRAFT_37711 or PHATRDRAFT_1971 or PHATRDRAFT_48799 or PHATRDRAFT_47614 or PHATRDRAFT_44231 or PHATRDRAFT_54974 | -
Diacylglycerol acylhydrolase (18:1(9Z)/20:4(5Z,8Z,11Z,14Z)) | H2O + 1,2-Diacyl-sn-glycerol(18:1(9Z)/20:4(5Z,8Z,11Z,14Z)) -> H+ + Arachidonic acid + 1-monoacylglycerol (18:1(9Z)) | cytosol | - | PHATRDRAFT_46753 or PHATRDRAFT_37711 or PHATRDRAFT_1971 or PHATRDRAFT_48799 or PHATRDRAFT_47614 or PHATRDRAFT_44231 or PHATRDRAFT_54974 | -
Diacylglycerol acylhydrolase (20:5(5Z,8Z,11Z,14Z,17Z)/20:4(5Z,8Z,11Z,14Z)) | H2O + 1,2-Diacyl-sn-glycerol(20:5(5Z,8Z,11Z,14Z,17Z)/20:4(5Z,8Z,11Z,14Z)) -> H+ + Arachidonic acid + 1-acylglycerol (20:5(5Z,8Z,11Z,14Z,17Z)) | cytosol | - | PHATRDRAFT_46753 or PHATRDRAFT_37711 or PHATRDRAFT_1971 or PHATRDRAFT_48799 or PHATRDRAFT_47614 or PHATRDRAFT_44231 or PHATRDRAFT_54974 | -
Diacylglycerol acylhydrolase (22:6(4Z,7Z,10Z,13Z,16Z,19Z)/20:4(5Z,8Z,11Z,14Z)) | H2O + 1,2-Diacyl-sn-glycerol(22:6(4Z,7Z,10Z,13Z,16Z,19Z)/20:4(5Z,8Z,11Z,14Z)) -> H+ + Arachidonic acid + 1-acylglycerol (22:6(4Z,7Z,10Z,13Z,16Z,19Z)) | cytosol | - | PHATRDRAFT_46753 or PHATRDRAFT_37711 or PHATRDRAFT_1971 or PHATRDRAFT_48799 or PHATRDRAFT_47614 or PHATRDRAFT_44231 or PHATRDRAFT_54974 | -
Triacylglycerol acylhydrolase (22:6(4Z,7Z,10Z,13Z,16Z,19Z)/20:5(5Z,8Z,11Z,14Z,17Z)/16:4(6Z,9Z,12Z,15Z)) | H2O + Triacylglycerol (22:6(4Z,7Z,10Z,13Z,16Z,19Z)/20:5(5Z,8Z,11Z,14Z,17Z)/16:4(6Z,9Z,12Z,15Z)) -> H+ + 1,2-Diacyl-sn-glycerol(22:6(4Z,7Z,10Z,13Z,16Z,19Z)/20:5(5Z,8Z,11Z,14Z,17Z)) + (6Z,9Z,12Z,15Z)-hexadecatetraenoate (C16:4) | cytosol | - | PHATRDRAFT_46753 or PHATRDRAFT_37711 or PHATRDRAFT_1971 or PHATRDRAFT_48799 or PHATRDRAFT_43463 or PHATRDRAFT_50397 or PHATRDRAFT_54974 | -
Triacylglycerol acylhydrolase (20:5(5Z,8Z,11Z,14Z,17Z)/20:5(5Z,8Z,11Z,14Z,17Z)/16:3(6Z,9Z,12Z)) | H2O + Triacylglycerol (20:5(5Z,8Z,11Z,14Z,17Z)/20:5(5Z,8Z,11Z,14Z,17Z)/16:3(6Z,9Z,12Z)) -> H+ + (6Z,9Z,12Z)-hexadecatrienoate (C16:3) + 1,2-Diacyl-sn-glycerol(20:5(5Z,8Z,11Z,14Z,17Z)/20:5(5Z,8Z,11Z,14Z,17Z)) | cytosol | - | PHATRDRAFT_46753 or PHATRDRAFT_37711 or PHATRDRAFT_1971 or PHATRDRAFT_48799 or PHATRDRAFT_43463 or PHATRDRAFT_50397 or PHATRDRAFT_54974 | -
Triacylglycerol acylhydrolase (20:5(5Z,8Z,11Z,14Z,17Z)/20:5(5Z,8Z,11Z,14Z,17Z)/16:4(6Z,9Z,12Z,15Z)) | H2O + Triacylglycerol (20:5(5Z,8Z,11Z,14Z,17Z)/20:5(5Z,8Z,11Z,14Z,17Z)/16:4(6Z,9Z,12Z,15Z)) -> H+ + 1,2-Diacyl-sn-glycerol(20:5(5Z,8Z,11Z,14Z,17Z)/20:5(5Z,8Z,11Z,14Z,17Z)) + (6Z,9Z,12Z,15Z)-hexadecatetraenoate (C16:4) | cytosol | - | PHATRDRAFT_46753 or PHATRDRAFT_37711 or PHATRDRAFT_1971 or PHATRDRAFT_48799 or PHATRDRAFT_43463 or PHATRDRAFT_50397 or PHATRDRAFT_54974 | -
Triacylglycerol acylhydrolase (16:1(9Z)/22:6(4Z,7Z,10Z,13Z,16Z,19Z)/16:4(6Z,9Z,12Z,15Z)) | H2O + Triacylglycerol (16:1(9Z)/22:6(4Z,7Z,10Z,13Z,16Z,19Z)/16:4(6Z,9Z,12Z,15Z)) -> H+ + 1,2-Diacyl-sn-glycerol(16:1(9Z)/22:6(4Z,7Z,10Z,13Z,16Z,19Z)) + (6Z,9Z,12Z,15Z)-hexadecatetraenoate (C16:4) | cytosol | - | PHATRDRAFT_46753 or PHATRDRAFT_37711 or PHATRDRAFT_1971 or PHATRDRAFT_48799 or PHATRDRAFT_43463 or PHATRDRAFT_50397 or PHATRDRAFT_54974 | -
Diacylglycerol acylhydrolase (16:1(9Z)/22:6(4Z,7Z,10Z,13Z,16Z,19Z)) | H2O + 1,2-Diacyl-sn-glycerol(16:1(9Z)/22:6(4Z,7Z,10Z,13Z,16Z,19Z)) -> H+ + Cervonic acid, C22:6 n-3 + 1-acylglycerol (16:1(9Z)) | cytosol | - | PHATRDRAFT_46753 or PHATRDRAFT_37711 or PHATRDRAFT_1971 or PHATRDRAFT_48799 or PHATRDRAFT_47614 or PHATRDRAFT_44231 or PHATRDRAFT_54974 | -
Triacylglycerol acylhydrolase (16:1(9Z)/20:5(5Z,8Z,11Z,14Z,17Z)/16:4(6Z,9Z,12Z,15Z)) | H2O + Triacylglycerol (16:1(9Z)/20:5(5Z,8Z,11Z,14Z,17Z)/16:4(6Z,9Z,12Z,15Z)) -> H+ + 1,2-Diacyl-sn-glycerol(16:1(9Z)/20:5(5Z,8Z,11Z,14Z,17Z)) + (6Z,9Z,12Z,15Z)-hexadecatetraenoate (C16:4) | cytosol | - | PHATRDRAFT_46753 or PHATRDRAFT_37711 or PHATRDRAFT_1971 or PHATRDRAFT_48799 or PHATRDRAFT_43463 or PHATRDRAFT_50397 or PHATRDRAFT_54974 | -
Triacylglycerol acylhydrolase (14:0/20:5(5Z,8Z,11Z,14Z,17Z)/16:4(6Z,9Z,12Z,15Z)) | H2O + Triacylglycerol (14:0/20:5(5Z,8Z,11Z,14Z,17Z)/16:4(6Z,9Z,12Z,15Z)) -> H+ + 1,2-Diacyl-sn-glycerol(14:0/20:5(5Z,8Z,11Z,14Z,17Z)) + (6Z,9Z,12Z,15Z)-hexadecatetraenoate (C16:4) | cytosol | - | PHATRDRAFT_46753 or PHATRDRAFT_37711 or PHATRDRAFT_1971 or PHATRDRAFT_48799 or PHATRDRAFT_43463 or PHATRDRAFT_50397 or PHATRDRAFT_54974 | -
Triacylglycerol acylhydrolase (16:1(9Z)/16:1(9Z)/18:1(9Z)) | H2O + Triacylglycerol (16:1(9Z)/16:1(9Z)/18:1(9Z)) -> H+ + Octadecenoate (n-C18:1) + 1,2-Diacyl-sn-glycerol (dihexadec-9-enoyl, n-C16:1) | cytosol | - | PHATRDRAFT_46753 or PHATRDRAFT_37711 or PHATRDRAFT_1971 or PHATRDRAFT_48799 or PHATRDRAFT_43463 or PHATRDRAFT_50397 or PHATRDRAFT_54974 | -
Triacylglycerol acylhydrolase (16:1(9Z)/16:1(9Z)/16:0) | H2O + Triacylglycerol (16:1(9Z)/16:1(9Z)/16:0) -> H+ + Hexadecanoate (n-C16:0) + 1,2-Diacyl-sn-glycerol (dihexadec-9-enoyl, n-C16:1) | cytosol | - | PHATRDRAFT_46753 or PHATRDRAFT_37711 or PHATRDRAFT_1971 or PHATRDRAFT_48799 or PHATRDRAFT_43463 or PHATRDRAFT_50397 or PHATRDRAFT_54974 | -
Triacylglycerol acylhydrolase (16:1(9Z)/16:0/18:1(9Z)) | H2O + Triacylglycerol (16:1(9Z)/16:0/18:1(9Z)) -> H+ + Octadecenoate (n-C18:1) + 1,2-Diacyl-sn-glycerol(16:1(9Z)/16:0) | cytosol | - | PHATRDRAFT_46753 or PHATRDRAFT_37711 or PHATRDRAFT_1971 or PHATRDRAFT_48799 or PHATRDRAFT_43463 or PHATRDRAFT_50397 or PHATRDRAFT_54974 | -
Triacylglycerol acylhydrolase (16:1(9Z)/16:0/16:0) | H2O + Triacylglycerol (16:1(9Z)/16:0/16:0) -> H+ + Hexadecanoate (n-C16:0) + 1,2-Diacyl-sn-glycerol(16:1(9Z)/16:0) | cytosol | - | PHATRDRAFT_46753 or PHATRDRAFT_37711 or PHATRDRAFT_1971 or PHATRDRAFT_48799 or PHATRDRAFT_43463 or PHATRDRAFT_50397 or PHATRDRAFT_54974 | -
Triacylglycerol acylhydrolase (14:0/16:1(9Z)/16:1(9Z)) | H2O + Triacylglycerol (14:0/16:1(9Z)/16:1(9Z)) -> H+ + Hexadecenoate (n-C16:1) + 1,2-Diacyl-sn-glycerol(14:0/16:1(9Z)) | cytosol | - | PHATRDRAFT_46753 or PHATRDRAFT_37711 or PHATRDRAFT_1971 or PHATRDRAFT_48799 or PHATRDRAFT_43463 or PHATRDRAFT_50397 or PHATRDRAFT_54974 | -
Diacylglycerol acylhydrolase (14:0/16:1(9Z)) | H2O + 1,2-Diacyl-sn-glycerol(14:0/16:1(9Z)) -> H+ + Hexadecenoate (n-C16:1) + 1-acylglycerol (14:0) | cytosol | - | PHATRDRAFT_46753 or PHATRDRAFT_37711 or PHATRDRAFT_1971 or PHATRDRAFT_48799 or PHATRDRAFT_47614 or PHATRDRAFT_44231 or PHATRDRAFT_54974 | -
Triacylglycerol acylhydrolase (14:0/16:1(9Z)/16:0) | H2O + Triacylglycerol (14:0/16:1(9Z)/16:0) -> H+ + Hexadecanoate (n-C16:0) + 1,2-Diacyl-sn-glycerol(14:0/16:1(9Z)) | cytosol | - | PHATRDRAFT_46753 or PHATRDRAFT_37711 or PHATRDRAFT_1971 or PHATRDRAFT_48799 or PHATRDRAFT_43463 or PHATRDRAFT_50397 or PHATRDRAFT_54974 | -
Triacylglycerol acylhydrolase (16:1(9Z)/16:0/20:5(5Z,8Z,11Z,14Z,17Z)) | H2O + Triacylglycerol (16:1(9Z)/16:0/20:5(5Z,8Z,11Z,14Z,17Z)) -> H+ + Timnodonic acid C20:5, n-3 + 1,2-Diacyl-sn-glycerol(16:1(9Z)/16:0) | cytosol | - | PHATRDRAFT_46753 or PHATRDRAFT_37711 or PHATRDRAFT_1971 or PHATRDRAFT_48799 or PHATRDRAFT_43463 or PHATRDRAFT_50397 or PHATRDRAFT_54974 | -
Triacylglycerol acylhydrolase (16:1(9Z)/20:5(5Z,8Z,11Z,14Z,17Z)/16:3(6Z,9Z,12Z)) | H2O + Triacylglycerol (16:1(9Z)/20:5(5Z,8Z,11Z,14Z,17Z)/16:3(6Z,9Z,12Z)) -> H+ + (6Z,9Z,12Z)-hexadecatrienoate (C16:3) + 1,2-Diacyl-sn-glycerol(16:1(9Z)/20:5(5Z,8Z,11Z,14Z,17Z)) | cytosol | - | PHATRDRAFT_46753 or PHATRDRAFT_37711 or PHATRDRAFT_1971 or PHATRDRAFT_48799 or PHATRDRAFT_43463 or PHATRDRAFT_50397 or PHATRDRAFT_54974 | -